Glycerophospholipid metabolism in Pseudomonas fluorescens LMG 5329 (part 2 of 2)
Subsystem of AGORA2 Pseudomonas fluorescens LMG 5329, a genome-scale metabolic model of Pseudomonas fluorescens LMG 5329, version 2.01. It holds 179 reactions and 32 genes.
Reactions are grouped by the subsystem they have in other AGORA2 strains.

92. anteisoheptadecanoyl-CDPdiacylglycerol-serine O-phosphatidyltransferase (PSSAAI17), EC 2.7.8.8
   CDP-1,2-dianteisoheptadecanoylglycerol (14-methyl-hexadecanoyl, anteiso-C17) + L-serine → CMP + H+ + Phosphatidylserine (14-methyl-hexadecanoyl, anteiso-C17)  (cytoplasm)
   Genes: K814_RS04690 or K814_RS24315
   MetaNetX MNXR28684

93. anteisoheptadecanoyl-phosphatidylserine decarboxylase (PSDAI17), EC 4.1.1.65
   H+ + Phosphatidylserine (14-methyl-hexadecanoyl, anteiso-C17) → CO2 + Phosphatidylethanolamine (14-methyl-hexadecanoyl, anteiso-C17)  (cytoplasm)
   Genes: K814_RS03545
   MetaNetX MNXR28690

94. isotetradecanoyl-glycerol-3-phosphate O-acyltransferase (G3PATI14), EC 2.3.1.15
   Glycerol 3-phosphate + H+ + fa1coa,Iso-C14:0 CoA Isotetradecanoyl-CoA → 1-isotetradecanoyl-sn-glycerol 3-phosphate (12-methyl-tridecanoyl, iso-C14) + CoA  (cytoplasm)
   Genes: K814_RS09090 or (K814_RS27520 and K814_RS17325)
   MetaNetX MNXR28664

95. isotetradecanoyl-1-acylglycerol-3-phosphate O-acyltransferase (ACOAAGPATI14), EC 2.3.1.51
   1-isotetradecanoyl-sn-glycerol 3-phosphate (12-methyl-tridecanoyl, iso-C14) + fa1coa,Iso-C14:0 CoA Isotetradecanoyl-CoA → CoA + H+ + 1,2-diisotetradecanoyl-sn-glycerol 3-phosphate (12-methyl-tridecanoyl, iso-C14)  (cytoplasm)
   Genes: K814_RS20225 or K814_RS14460 or K814_RS30075 or K814_RS07650
   MetaNetX MNXR28673

96. isotetradecanoyl-phosphatidate cytidylyltransferase (DASYNI14), EC 2.7.7.41
   CTP + H+ + 1,2-diisotetradecanoyl-sn-glycerol 3-phosphate (12-methyl-tridecanoyl, iso-C14) → CDP-1,2-diisotetradecanoylglycerol (12-methyl-tridecanoyl, iso-C14) + Diphosphate  (cytoplasm)
   Genes: K814_RS09190 or K814_RS20230
   MetaNetX MNXR80503

97. isotetradecanoyl-CDPdiacylglycerolsn-glycerol-3-phosphate 3-phosphatidyltransferase (PGSAI14), EC 2.7.8.5
   CDP-1,2-diisotetradecanoylglycerol (12-methyl-tridecanoyl, iso-C14) + Glycerol 3-phosphate → CMP + H+ + Phosphatidylglycerophosphate (12-methyltridecanoyl, iso-C14)  (cytoplasm)
   Genes: K814_RS00945 or K814_RS20205
   MetaNetX MNXR28718

98. isotetradecanoyl-CDPdiacylglycerol-serine O-phosphatidyltransferase (PSSAI14), EC 2.7.8.8
   CDP-1,2-diisotetradecanoylglycerol (12-methyl-tridecanoyl, iso-C14) + L-serine → CMP + H+ + Phosphatidylserine (12-methyl-tridecanoyl, iso-C14)  (cytoplasm)
   Genes: K814_RS24315 or K814_RS04690
   MetaNetX MNXR28685

99. isotetradecanoyl-phosphatidylserine decarboxylase (PSDI14), EC 4.1.1.65
   H+ + Phosphatidylserine (12-methyl-tridecanoyl, iso-C14) → CO2 + Phosphatidylethanolamine (12-methyl-tridecanoyl, iso-C14)  (cytoplasm)
   Genes: K814_RS03545
   MetaNetX MNXR28691

100. isopentadecanoyl-glycerol-3-phosphate O-acyltransferase (G3PATI15), EC 2.3.1.15
   Glycerol 3-phosphate + H+ + fa3coa,Iso-C15:0 CoA Isopentadecanoyl-CoA → 1-isopentadecanoyl-sn-glycerol 3-phosphate (13-methyl-tetradecanoyl, iso-C15) + CoA  (cytoplasm)
   Genes: K814_RS09090 or (K814_RS27520 and K814_RS17325)
   MetaNetX MNXR28665

101. isopentadecanoyl-1-acylglycerol-3-phosphate O-acyltransferase (ACOAAGPATI15), EC 2.3.1.51
   1-isopentadecanoyl-sn-glycerol 3-phosphate (13-methyl-tetradecanoyl, iso-C15) + fa3coa,Iso-C15:0 CoA Isopentadecanoyl-CoA → CoA + H+ + 1,2-diisopentadecanoyl-sn-glycerol 3-phosphate (13-methyl-tetradecanoyl, iso-C15)  (cytoplasm)
   Genes: K814_RS20225 or K814_RS14460 or K814_RS30075 or K814_RS07650
   MetaNetX MNXR28674

102. isopentadecanoyl-phosphatidate cytidylyltransferase (DASYNI15), EC 2.7.7.41
   CTP + H+ + 1,2-diisopentadecanoyl-sn-glycerol 3-phosphate (13-methyl-tetradecanoyl, iso-C15) → CDP-1,2-diisopentadecanoylglycerol (13-methyl-tetradecanoyl, iso-C15) + Diphosphate  (cytoplasm)
   Genes: K814_RS20230 or K814_RS09190
   MetaNetX MNXR80504

103. isopentadecanoyl-CDPdiacylglycerolsn-glycerol-3-phosphate 3-phosphatidyltransferase (PGSAI15), EC 2.7.8.5
   CDP-1,2-diisopentadecanoylglycerol (13-methyl-tetradecanoyl, iso-C15) + Glycerol 3-phosphate → CMP + H+ + Phosphatidylglycerophosphate (13-methyltetradecanoyl, iso-C15)  (cytoplasm)
   Genes: K814_RS20205 or K814_RS00945
   MetaNetX MNXR28719

104. isopentadecanoyl-CDPdiacylglycerol-serine O-phosphatidyltransferase (PSSAI15), EC 2.7.8.8
   CDP-1,2-diisopentadecanoylglycerol (13-methyl-tetradecanoyl, iso-C15) + L-serine → CMP + H+ + Phosphatidylserine (13-methyl-tetradecanoyl, iso-C15)  (cytoplasm)
   Genes: K814_RS24315 or K814_RS04690
   MetaNetX MNXR28686

105. isopentadecanoyl-phosphatidylserine decarboxylase (PSDI15), EC 4.1.1.65
   H+ + Phosphatidylserine (13-methyl-tetradecanoyl, iso-C15) → CO2 + Phosphatidylethanolamine (13-methyl-tetradecanoyl, iso-C15)  (cytoplasm)
   Genes: K814_RS03545
   MetaNetX MNXR28692

106. isohexadecanoyl-glycerol-3-phosphate O-acyltransferase (G3PATI16), EC 2.3.1.15
   Glycerol 3-phosphate + H+ + fa6coa,Iso-C16:0 CoA Isohexadecanoyl-CoA → 1-isohexadecanoyl-sn-glycerol 3-phosphate (14-methyl-pentadecanoyl, iso-C16) + CoA  (cytoplasm)
   Genes: K814_RS09090 or (K814_RS27520 and K814_RS17325)
   MetaNetX MNXR28667

107. isohexadecanoyl-1-acylglycerol-3-phosphate O-acyltransferase (ACOAAGPATI16), EC 2.3.1.51
   1-isohexadecanoyl-sn-glycerol 3-phosphate (14-methyl-pentadecanoyl, iso-C16) + fa6coa,Iso-C16:0 CoA Isohexadecanoyl-CoA → CoA + H+ + 1,2-diisohexadecanoyl-sn-glycerol 3-phosphate (14-methyl-pentadecanoyl, iso-C16)  (cytoplasm)
   Genes: K814_RS07650 or K814_RS30075 or K814_RS14460 or K814_RS20225
   MetaNetX MNXR28676

108. isohexadecanoyl-phosphatidate cytidylyltransferase (DASYNI16), EC 2.7.7.41
   CTP + H+ + 1,2-diisohexadecanoyl-sn-glycerol 3-phosphate (14-methyl-pentadecanoyl, iso-C16) → CDP-1,2-diisohexadecanoylglycerol (14-methyl-pentadecanoyl, iso-C16) + Diphosphate  (cytoplasm)
   Genes: K814_RS09190 or K814_RS20230
   MetaNetX MNXR80506

109. isohexadecanoyl-CDPdiacylglycerolsn-glycerol-3-phosphate 3-phosphatidyltransferase (PGSAI16), EC 2.7.8.5
   CDP-1,2-diisohexadecanoylglycerol (14-methyl-pentadecanoyl, iso-C16) + Glycerol 3-phosphate → CMP + H+ + Phosphatidylglycerophosphate (14-methylpentadecanoyl, iso-C16)  (cytoplasm)
   Genes: K814_RS00945 or K814_RS20205
   MetaNetX MNXR28721

110. isohexadecanoyl-CDPdiacylglycerol-serine O-phosphatidyltransferase (PSSAI16), EC 2.7.8.8
   CDP-1,2-diisohexadecanoylglycerol (14-methyl-pentadecanoyl, iso-C16) + L-serine → CMP + H+ + Phosphatidylserine (14-methyl-pentadecanoyl, iso-C16)  (cytoplasm)
   Genes: K814_RS04690 or K814_RS24315
   MetaNetX MNXR28688

111. isohexadecanoyl-phosphatidylserine decarboxylase (PSDI16), EC 4.1.1.65
   H+ + Phosphatidylserine (14-methyl-pentadecanoyl, iso-C16) → CO2 + Phosphatidylethanolamine (14-methyl-pentadecanoyl, iso-C16)  (cytoplasm)
   Genes: K814_RS03545
   MetaNetX MNXR28694

112. isoheptadecanoyl-glycerol-3-phosphate O-acyltransferase (G3PATI17), EC 2.3.1.15
   Glycerol 3-phosphate + fa11coa, Iso-C17:0 CoA Isoheptadecanoyl-CoA → 1-isoheptadecanoyl-sn-glycerol 3-phosphate (15-methyl-hexadecanoyl, iso-C17) + CoA  (cytoplasm)
   Genes: K814_RS09090 or (K814_RS17325 and K814_RS27520)
   MetaNetX MNXR28662

113. isoheptadecanoyl-1-acylglycerol-3-phosphate O-acyltransferase (ACOAAGPATI17), EC 2.3.1.51
   1-isoheptadecanoyl-sn-glycerol 3-phosphate (15-methyl-hexadecanoyl, iso-C17) + fa11coa, Iso-C17:0 CoA Isoheptadecanoyl-CoA → CoA + 1,2-diisoheptadecanoyl-sn-glycerol 3-phosphate (15-methyl-hexadecanoyl, iso-C17)  (cytoplasm)
   Genes: K814_RS07650 or K814_RS20225 or K814_RS14460 or K814_RS30075
   MetaNetX MNXR28672

114. isoheptadecanoyl-phosphatidate cytidylyltransferase (DASYNI17), EC 2.7.7.41
   CTP + H+ + 1,2-diisoheptadecanoyl-sn-glycerol 3-phosphate (15-methyl-hexadecanoyl, iso-C17) → CDP-1,2-diisoheptadecanoylglycerol (15-methyl-hexadecanoyl, iso-C17) + Diphosphate  (cytoplasm)
   Genes: K814_RS09190 or K814_RS20230
   MetaNetX MNXR80501

115. isoheptadecanoyl-CDPdiacylglycerolsn-glycerol-3-phosphate 3-phosphatidyltransferase (PGSAI17), EC 2.7.8.5
   CDP-1,2-diisoheptadecanoylglycerol (15-methyl-hexadecanoyl, iso-C17) + Glycerol 3-phosphate → CMP + H+ + Phosphatidylglycerophosphate (15-methyl-hexadecanoyl, iso-C17)  (cytoplasm)
   Genes: K814_RS00945 or K814_RS20205
   MetaNetX MNXR28716

116. isoheptadecanoyl-Phosphatidylglycerophosphate phosphohydrolase (PGPPI17), EC 3.1.3.27
   H2O + Phosphatidylglycerophosphate (15-methyl-hexadecanoyl, iso-C17) → Phosphatidylglycerol (15-methyl-hexadecanoyl, iso-C17) + phosphate  (cytoplasm)
   MetaNetX MNXR28722

117. isoheptadecanoyl-CDPdiacylglycerol-serine O-phosphatidyltransferase (PSSAI17), EC 2.7.8.8
   CDP-1,2-diisoheptadecanoylglycerol (15-methyl-hexadecanoyl, iso-C17) + L-serine → CMP + H+ + Phosphatidylserine (15-methyl-hexadecanoyl, iso-C17)  (cytoplasm)
   Genes: K814_RS24315 or K814_RS04690
   MetaNetX MNXR28683

118. isoheptadecanoyl-phosphatidylserine decarboxylase (PSDI17), EC 4.1.1.65
   H+ + Phosphatidylserine (15-methyl-hexadecanoyl, iso-C17) → CO2 + Phosphatidylethanolamine (15-methyl-hexadecanoyl, iso-C17)  (cytoplasm)
   Genes: K814_RS03545
   MetaNetX MNXR28689

119. Glycerol-3-Phosphate Dehydrogenase (NAD) (G3PD1), EC 1.1.1.94
   Glycerol 3-phosphate + NAD+ ⇌ Dihydroxyacetone phosphate + H+ + NADH  (cytoplasm)
   Genes: K814_RS24870
   MetaNetX MNXR2438

120. glycerol-3-phosphate dehydrogenase (NADP) (G3PD2), EC 1.1.1.94
   Glycerol 3-phosphate + NADP+ → Dihydroxyacetone phosphate + H+ + NADPH  (cytoplasm)
   Genes: K814_RS24870
   Rhea 11099; KEGG R00844; MetaNetX MNXR99877

121. glycerol-3-phosphate dehydrogenase (ubiquinone-8) (G3PD5), EC 1.1.99.5
   Glycerol 3-phosphate + Ubiquinone-8 → Dihydroxyacetone phosphate + Ubiquinol-8  (cytoplasm)
   Genes: K814_RS12830
   MetaNetX MNXR69074

122. glycerol-3-phosphate dehydrogenase (menaquinone-8) (G3PD6), EC 1.1.99.5
   Glycerol 3-phosphate + Menaquinone 8 → Dihydroxyacetone phosphate + Menaquinol 8  (cytoplasm)
   Genes: K814_RS12830
   MetaNetX MNXR26706

123. glycerol-3-phosphate dehydrogenase (demethylmenaquinone-8) (G3PD7), EC 1.1.99.5
   2-Demethylmenaquinone 8 + Glycerol 3-phosphate → 2-Demethylmenaquinol 8 + Dihydroxyacetone phosphate  (cytoplasm)
   Genes: K814_RS12830
   MetaNetX MNXR69075

124. glycerol 3 phosphate dehydrogenase FAD irreversible (G3PD8i)
   FAD + Glycerol 3-phosphate → Dihydroxyacetone phosphate + FADH2  (cytoplasm)
   Genes: K814_RS12830

125. Phosphatidylserine syntase (n-C18:0) (PSSA180), EC 2.7.8.8
   CDP-1,2-dioctadecanoylglycerol + L-serine → CMP + H+ + phosphatidylserine (dioctadecanoyl, n-C18:0)  (cytoplasm)
   Genes: K814_RS24315 or K814_RS04690
   MetaNetX MNXR69817

126. Phosphatidylserine decarboxylase (n-C18:0) (PSD180), EC 4.1.1.65
   H+ + phosphatidylserine (dioctadecanoyl, n-C18:0) → CO2 + phosphatidylethanolamine (dioctadecanoyl, n-C18:0)  (cytoplasm)
   Genes: K814_RS03545
   MetaNetX MNXR69806

127. 6-carboxyhexanoate-CoA ligase (CHCOAL), EC 6.2.1.14
   ATP + CoA + Pimelate → AMP + Pimeloyl-CoA + Diphosphate  (cytoplasm)
   MetaNetX MNXR1141

128. diacylglycerol kinase (n-C12:0) (DAGK120), EC 2.7.1.107
   1,2-Diacyl-sn-glycerol (didodecanoyl, n-C12:0) + ATP → ADP + H+ + 1,2-didodecanoyl-sn-glycerol 3-phosphate  (cytoplasm)
   Genes: K814_RS12640
   MetaNetX MNXR94179

129. diacylglycerol kinase (n-C14:0) (DAGK140), EC 2.7.1.107
   1,2-Diacyl-sn-glycerol (ditetradecanoyl, n-C14:0) + ATP → ADP + H+ + 1,2-ditetradecanoyl-sn-glycerol 3-phosphate  (cytoplasm)
   Genes: K814_RS12640
   MetaNetX MNXR94180

130. diacylglycerol kinase (n-C14:1) (DAGK141), EC 2.7.1.107
   1,2-Diacyl-sn-glycerol (ditetradec-7-enoyl, n-C14:1) + ATP → ADP + H+ + 1,2-ditetradec-7-enoyl-sn-glycerol 3-phosphate  (cytoplasm)
   Genes: K814_RS12640
   MetaNetX MNXR94181

131. diacylglycerol kinase (n-C16:0) (DAGK160), EC 2.7.1.107
   1,2-Diacyl-sn-glycerol (dihexadecanoyl, n-C16:0) + ATP → ADP + H+ + 1,2-dihexadecanoyl-sn-glycerol 3-phosphate  (cytoplasm)
   Genes: K814_RS12640
   MetaNetX MNXR82117

132. diacylglycerol kinase (n-C16:1) (DAGK161), EC 2.7.1.107
   1,2-Diacyl-sn-glycerol (dihexadec-9-enoyl, n-C16:1) + ATP → ADP + H+ + 1,2-dihexadec-9-enoyl-sn-glycerol 3-phosphate  (cytoplasm)
   Genes: K814_RS12640
   MetaNetX MNXR94182

133. diacylglycerol kinase (n-C18:0) (DAGK180), EC 2.7.1.107
   1,2-Diacyl-sn-glycerol (dioctadecanoyl, n-C18:0) + ATP → ADP + H+ + 1,2-dioctadecanoyl-sn-glycerol 3-phosphate  (cytoplasm)
   Genes: K814_RS12640
   MetaNetX MNXR94183

134. diacylglycerol kinase (n-C18:1) (DAGK181), EC 2.7.1.107
   1,2-Diacyl-sn-glycerol (dioctadec-11-enoyl, n-C18:1) + ATP → ADP + H+ + 1,2-dioctadec-11-enoyl-sn-glycerol 3-phosphate  (cytoplasm)
   Genes: K814_RS12640
   MetaNetX MNXR94184

135. dihydroxyacetone kinase (DHAK), EC 2.7.1.29
   ATP + glycerone → ADP + Dihydroxyacetone phosphate + H+  (cytoplasm)
   Genes: K814_RS24125 or K814_RS24130
   MetaNetX MNXR1537

136. Glycerophosphodiester Phosphodiesterase (Glycerophosphocholine) (GPDDA1), EC 3.1.4.2, 3.1.4.46
   sn-Glycero-3-phosphocholine + H2O → Choline + Glycerol 3-phosphate + H+  (cytoplasm)
   Genes: K814_RS02385 or K814_RS05250
   Rhea 16064; KEGG R01030; MetaNetX MNXR100410

137. anteisoheptadecanoyl-Diacylglycerol kinase (IAHDGK), EC 2.7.1.107
   1,2-Dianteisoheptadecanoyl-sn-glycerol + ATP → ADP + H+ + 1,2-dianteisoheptadecanoyl-sn-glycerol 3-phosphate (14-methyl-hexadecanoyl, anteiso-C17)  (cytoplasm)
   Genes: K814_RS12640
   MetaNetX MNXR28711

138. anteisopentadecanoyl-Diacylglycerol kinase (IAPDGK), EC 2.7.1.107
   1,2-Dianteisopentadecanoyl-sn-glycerol + ATP → ADP + H+ + 1,2-dianteisopentadecanoyl-sn-glycerol 3-phosphate (12-methyl-tetradecanoyl, anteiso-C15)  (cytoplasm)
   Genes: K814_RS12640
   MetaNetX MNXR28714

139. isoheptadecanoyl-Diacylglycerol kinase (IHDGK), EC 2.7.1.107
   1,2-Diisoheptadecanoyl-sn-glycerol + ATP → ADP + H+ + 1,2-diisoheptadecanoyl-sn-glycerol 3-phosphate (15-methyl-hexadecanoyl, iso-C17)  (cytoplasm)
   Genes: K814_RS12640
   MetaNetX MNXR28710

140. isohexadecanoyl-Diacylglycerol kinase (IHXDGK), EC 2.7.1.107
   1,2-Diisohexadecanoyl-sn-glycerol + ATP → ADP + H+ + 1,2-diisohexadecanoyl-sn-glycerol 3-phosphate (14-methyl-pentadecanoyl, iso-C16)  (cytoplasm)
   Genes: K814_RS12640
   MetaNetX MNXR28715

141. isopentadecanoyl-Diacylglycerol kinase (IPDGK), EC 2.7.1.107
   1,2-Diisopentadecanoyl-sn-glycerol + ATP → ADP + H+ + 1,2-diisopentadecanoyl-sn-glycerol 3-phosphate (13-methyl-tetradecanoyl, iso-C15)  (cytoplasm)
   Genes: K814_RS12640
   MetaNetX MNXR28713

142. isotetradecanoyl-Diacylglycerol kinase (ITDGK), EC 2.7.1.107
   1,2-Diisotetradecanoyl-sn-glycerol + ATP → ADP + H+ + 1,2-diisotetradecanoyl-sn-glycerol 3-phosphate (12-methyl-tridecanoyl, iso-C14)  (cytoplasm)
   Genes: K814_RS12640
   MetaNetX MNXR28712

143. Lysophospholipase L1 (2-acylglycerophosphoethanolamine, n-C12:0) (LPLIPAL1E120), EC 3.1.1.5
   1-Acyl-sn-glycero-3-phosphoethanolamine (n-C12:0) + H2O → laurate + sn-Glycero-3-phosphoethanolamine + H+  (cytoplasm)
   Genes: K814_RS08090 or K814_RS03780 or K814_RS04285
   MetaNetX MNXR94194

144. Glycerophosphodiester phosphodiesterase (Glycerophosphoethanolamine) (GPDDA2), EC 3.1.4.46
   sn-Glycero-3-phosphoethanolamine + H2O → Ethanolamine + Glycerol 3-phosphate + H+  (cytoplasm)
   Genes: K814_RS05250 or K814_RS02385
   MetaNetX MNXR2803

145. Lysophospholipase L1 (2-acylglycerophosphoethanolamine, n-C14:0) (LPLIPAL1E140), EC 3.1.1.5
   1-Acyl-sn-glycero-3-phosphoethanolamine (n-C14:0) + H2O → sn-Glycero-3-phosphoethanolamine + H+ + tetradecanoate (n-C14:0)  (cytoplasm)
   Genes: K814_RS03780 or K814_RS08090 or K814_RS04285
   MetaNetX MNXR3277

146. Lysophospholipase L1 (2-acylglycerophosphoethanolamine, n-C14:1) (LPLIPAL1E141), EC 3.1.1.5
   1-Acyl-sn-glycero-3-phosphoethanolamine (n-C14:1) + H2O → sn-Glycero-3-phosphoethanolamine + H+ + tetradecenoate (n-C14:1)  (cytoplasm)
   Genes: K814_RS04285 or K814_RS03780 or K814_RS08090
   MetaNetX MNXR94195

147. Lysophospholipase L1 (2-acylglycerophosphoethanolamine, n-C16:0) (LPLIPAL1E160), EC 3.1.1.5
   1-Acyl-sn-glycero-3-phosphoethanolamine (n-C16:0) + H2O → sn-Glycero-3-phosphoethanolamine + H+ + Hexadecanoate (n-C16:0)  (cytoplasm)
   Genes: K814_RS08090 or K814_RS03780 or K814_RS04285
   MetaNetX MNXR3279

148. Lysophospholipase L1 (2-acylglycerophosphoethanolamine, n-C16:1) (LPLIPAL1E161), EC 3.1.1.5
   1-Acyl-sn-glycero-3-phosphoethanolamine (n-C16:1) + H2O → sn-Glycero-3-phosphoethanolamine + H+ + Hexadecenoate (n-C16:1)  (cytoplasm)
   Genes: K814_RS08090 or K814_RS03780 or K814_RS04285
   MetaNetX MNXR94196

149. Lysophospholipase L1 (2-acylglycerophosphoethanolamine, n-C18:0) (LPLIPAL1E180), EC 3.1.1.5
   1-Acyl-sn-glycero-3-phosphoethanolamine (n-C18:0) + H2O → sn-Glycero-3-phosphoethanolamine + H+ + octadecanoate (n-C18:0)  (cytoplasm)
   Genes: K814_RS08090 or K814_RS03780 or K814_RS04285
   MetaNetX MNXR80382

150. Lysophospholipase L1 (2-acylglycerophosphoethanolamine, n-C18:1) (LPLIPAL1E181), EC 3.1.1.5
   1-Acyl-sn-glycero-3-phosphoethanolamine (n-C18:1) + H2O → sn-Glycero-3-phosphoethanolamine + H+ + octadecenoate (n-C18:1)  (cytoplasm)
   Genes: K814_RS04285 or K814_RS03780 or K814_RS08090
   MetaNetX MNXR80383

151. Lysophospholipase L1 (2-acylglycerophosphoglycerol, n-C12:0) (LPLIPAL1G120), EC 3.1.1.5
   1-Acyl-sn-glycero-3-phosphoglycerol (n-C12:0) + H2O → laurate + Glycerophosphoglycerol + H+  (cytoplasm)
   Genes: K814_RS04285 or K814_RS08090 or K814_RS03780
   MetaNetX MNXR94197

152. Glycerophosphodiester phosphodiesterase (Glycerophosphoglycerol) (GPDDA4), EC 3.1.4.46
   Glycerophosphoglycerol + H2O → Glycerol 3-phosphate + Glycerol + H+  (cytoplasm)
   Genes: K814_RS02385 or K814_RS05250
   MetaNetX MNXR69183

153. Lysophospholipase L1 (2-acylglycerophosphoglycerol, n-C14:0) (LPLIPAL1G140), EC 3.1.1.5
   1-Acyl-sn-glycero-3-phosphoglycerol (n-C14:0) + H2O → Glycerophosphoglycerol + H+ + tetradecanoate (n-C14:0)  (cytoplasm)
   Genes: K814_RS03780 or K814_RS08090 or K814_RS04285
   MetaNetX MNXR94198

154. Lysophospholipase L1 (2-acylglycerophosphoglycerol, n-C14:1) (LPLIPAL1G141), EC 3.1.1.5
   1-Acyl-sn-glycero-3-phosphoglycerol (n-C14:1) + H2O → Glycerophosphoglycerol + H+ + tetradecenoate (n-C14:1)  (cytoplasm)
   Genes: K814_RS08090 or K814_RS03780 or K814_RS04285
   MetaNetX MNXR94199

155. Lysophospholipase L1 (2-acylglycerophosphoglycerol, n-C16:0) (LPLIPAL1G160), EC 3.1.1.5
   1-Acyl-sn-glycero-3-phosphoglycerol (n-C16:0) + H2O → Glycerophosphoglycerol + H+ + Hexadecanoate (n-C16:0)  (cytoplasm)
   Genes: K814_RS03780 or K814_RS08090 or K814_RS04285
   MetaNetX MNXR94200

156. Lysophospholipase L1 (2-acylglycerophosphoglycerol, n-C16:1) (LPLIPAL1G161), EC 3.1.1.5
   1-Acyl-sn-glycero-3-phosphoglycerol (n-C16:1) + H2O → Glycerophosphoglycerol + H+ + Hexadecenoate (n-C16:1)  (cytoplasm)
   Genes: K814_RS03780 or K814_RS08090 or K814_RS04285
   MetaNetX MNXR94201

157. Lysophospholipase L1 (2-acylglycerophosphoglycerol, n-C18:0) (LPLIPAL1G180), EC 3.1.1.5
   1-Acyl-sn-glycero-3-phosphoglycerol (n-C18:0) + H2O → Glycerophosphoglycerol + H+ + octadecanoate (n-C18:0)  (cytoplasm)
   Genes: K814_RS04285 or K814_RS08090 or K814_RS03780
   MetaNetX MNXR94202

158. Lysophospholipase L1 (2-acylglycerophosphoglycerol, n-C18:1) (LPLIPAL1G181), EC 3.1.1.5
   1-Acyl-sn-glycero-3-phosphoglycerol (n-C18:1) + H2O → Glycerophosphoglycerol + H+ + octadecenoate (n-C18:1)  (cytoplasm)
   Genes: K814_RS04285 or K814_RS08090 or K814_RS03780
   MetaNetX MNXR69346

159. Lysophospholipase L2 (2-acylglycerophosphotidate, n-C12:0) (LPLIPAL2A120), EC 3.1.1.5
   2-dodecanoyl-sn-glycerol 3-phosphate + H2O → laurate + Glycerol 3-phosphate + 2 H+  (cytoplasm)
   Genes: K814_RS04285 or K814_RS08090 or K814_RS03780
   MetaNetX MNXR69347

160. Lysophospholipase L2 (2-acylglycerophosphotidate, n-C14:0) (LPLIPAL2A140), EC 3.1.1.5
   2-tetradecanoyl-sn-glycerol 3-phosphate + H2O → Glycerol 3-phosphate + 2 H+ + tetradecanoate (n-C14:0)  (cytoplasm)
   Genes: K814_RS04285 or K814_RS03780 or K814_RS08090
   MetaNetX MNXR69348

161. Lysophospholipase L2 (2-acylglycerophosphotidate, n-C14:1) (LPLIPAL2A141), EC 3.1.1.5
   2-tetradec-7-enoyl-sn-glycerol 3-phosphate + H2O → Glycerol 3-phosphate + 2 H+ + tetradecenoate (n-C14:1)  (cytoplasm)
   Genes: K814_RS04285 or K814_RS08090 or K814_RS03780
   MetaNetX MNXR69349

162. Lysophospholipase L2 (2-acylglycerophosphotidate, n-C16:0) (LPLIPAL2A160), EC 3.1.1.5
   2-hexadecanoyl-sn-glycerol 3-phosphate + H2O → Glycerol 3-phosphate + 2 H+ + Hexadecanoate (n-C16:0)  (cytoplasm)
   Genes: K814_RS08090 or K814_RS03780 or K814_RS04285
   MetaNetX MNXR83224

163. Lysophospholipase L2 (2-acylglycerophosphotidate, n-C16:1) (LPLIPAL2A161), EC 3.1.1.5
   2-hexadec-9-enoyl-sn-glycerol 3-phosphate + H2O → Glycerol 3-phosphate + 2 H+ + Hexadecenoate (n-C16:1)  (cytoplasm)
   Genes: K814_RS08090 or K814_RS03780 or K814_RS04285
   MetaNetX MNXR80385

164. Lysophospholipase L2 (2-acylglycerophosphotidate, n-C18:0) (LPLIPAL2A180), EC 3.1.1.5
   2-octadecanoyl-sn-glycerol 3-phosphate + H2O → Glycerol 3-phosphate + 2 H+ + octadecanoate (n-C18:0)  (cytoplasm)
   Genes: K814_RS03780 or K814_RS08090 or K814_RS04285
   MetaNetX MNXR83225

165. Lysophospholipase L2 (2-acylglycerophosphotidate, n-C18:1) (LPLIPAL2A181), EC 3.1.1.5
   2-octadec-11-enoyl-sn-glycerol 3-phosphate + H2O → Glycerol 3-phosphate + 2 H+ + octadecenoate (n-C18:1)  (cytoplasm)
   Genes: K814_RS08090 or K814_RS03780 or K814_RS04285
   MetaNetX MNXR69352

166. Lysophospholipase L2 (2-acylglycerophosphoethanolamine, n-C12:0) (LPLIPAL2E120), EC 3.1.1.5
   2-Acyl-sn-glycero-3-phosphoethanolamine (n-C12:0) + H2O → laurate + sn-Glycero-3-phosphoethanolamine + H+  (cytoplasm)
   Genes: K814_RS03780 or K814_RS08090 or K814_RS04285
   MetaNetX MNXR94217

167. Lysophospholipase L2 (2-acylglycerophosphoethanolamine, n-C14:0) (LPLIPAL2E140), EC 3.1.1.5
   2-Acyl-sn-glycero-3-phosphoethanolamine (n-C14:0) + H2O → sn-Glycero-3-phosphoethanolamine + H+ + tetradecanoate (n-C14:0)  (cytoplasm)
   Genes: K814_RS04285 or K814_RS08090 or K814_RS03780
   MetaNetX MNXR3312

168. Lysophospholipase L2 (2-acylglycerophosphoethanolamine, n-C14:1) (LPLIPAL2E141), EC 3.1.1.5
   2-Acyl-sn-glycero-3-phosphoethanolamine (n-C14:1) + H2O → sn-Glycero-3-phosphoethanolamine + H+ + tetradecenoate (n-C14:1)  (cytoplasm)
   Genes: K814_RS04285 or K814_RS08090 or K814_RS03780
   MetaNetX MNXR94218

169. Lysophospholipase L2 (2-acylglycerophosphoethanolamine, n-C16:0) (LPLIPAL2E160), EC 3.1.1.5
   2-Acyl-sn-glycero-3-phosphoethanolamine (n-C16:0) + H2O → sn-Glycero-3-phosphoethanolamine + H+ + Hexadecanoate (n-C16:0)  (cytoplasm)
   Genes: K814_RS03780 or K814_RS08090 or K814_RS04285
   MetaNetX MNXR69370

170. Lysophospholipase L2 (2-acylglycerophosphoethanolamine, n-C16:1) (LPLIPAL2E161), EC 3.1.1.5
   2-Acyl-sn-glycero-3-phosphoethanolamine (n-C16:1) + H2O → sn-Glycero-3-phosphoethanolamine + H+ + Hexadecenoate (n-C16:1)  (cytoplasm)
   Genes: K814_RS04285 or K814_RS08090 or K814_RS03780
   MetaNetX MNXR94219

171. Lysophospholipase L2 (2-acylglycerophosphoethanolamine, n-C18:0) (LPLIPAL2E180), EC 3.1.1.5
   2-Acyl-sn-glycero-3-phosphoethanolamine (n-C18:0) + H2O → sn-Glycero-3-phosphoethanolamine + H+ + octadecanoate (n-C18:0)  (cytoplasm)
   Genes: K814_RS04285 or K814_RS03780 or K814_RS08090
   MetaNetX MNXR69371

172. Lysophospholipase L2 (2-acylglycerophosphoethanolamine, n-C18:1) (LPLIPAL2E181), EC 3.1.1.5
   2-Acyl-sn-glycero-3-phosphoethanolamine (n-C18:1) + H2O → sn-Glycero-3-phosphoethanolamine + H+ + octadecenoate (n-C18:1)  (cytoplasm)
   Genes: K814_RS03780 or K814_RS08090 or K814_RS04285
   MetaNetX MNXR94220

173. Lysophospholipase L2 (2-acylglycerophosphoglycerol, n-C12:0) (LPLIPAL2G120), EC 3.1.1.5
   2-Acyl-sn-glycero-3-phosphoglycerol (n-C12:0) + H2O → laurate + Glycerophosphoglycerol + H+  (cytoplasm)
   Genes: K814_RS04285 or K814_RS03780 or K814_RS08090
   MetaNetX MNXR94221

174. Lysophospholipase L2 (2-acylglycerophosphoglycerol, n-C14:0) (LPLIPAL2G140), EC 3.1.1.5
   2-Acyl-sn-glycero-3-phosphoglycerol (n-C14:0) + H2O → Glycerophosphoglycerol + H+ + tetradecanoate (n-C14:0)  (cytoplasm)
   Genes: K814_RS08090 or K814_RS03780 or K814_RS04285
   MetaNetX MNXR94222

175. Lysophospholipase L2 (2-acylglycerophosphoglycerol, n-C14:1) (LPLIPAL2G141), EC 3.1.1.5
   2-Acyl-sn-glycero-3-phosphoglycerol (n-C14:1) + H2O → Glycerophosphoglycerol + H+ + tetradecenoate (n-C14:1)  (cytoplasm)
   Genes: K814_RS04285 or K814_RS08090 or K814_RS03780
   MetaNetX MNXR94223

176. Lysophospholipase L2 (2-acylglycerophosphoglycerol, n-C16:0) (LPLIPAL2G160), EC 3.1.1.5
   2-Acyl-sn-glycero-3-phosphoglycerol (n-C16:0) + H2O → Glycerophosphoglycerol + H+ + Hexadecanoate (n-C16:0)  (cytoplasm)
   Genes: K814_RS04285 or K814_RS08090 or K814_RS03780
   MetaNetX MNXR94224

177. Lysophospholipase L2 (2-acylglycerophosphoglycerol, n-C16:1) (LPLIPAL2G161), EC 3.1.1.5
   2-Acyl-sn-glycero-3-phosphoglycerol (n-C16:1) + H2O → Glycerophosphoglycerol + H+ + Hexadecenoate (n-C16:1)  (cytoplasm)
   Genes: K814_RS04285 or K814_RS08090 or K814_RS03780
   MetaNetX MNXR94225

178. Lysophospholipase L2 (2-acylglycerophosphoglycerol, n-C18:0) (LPLIPAL2G180), EC 3.1.1.5
   2-Acyl-sn-glycero-3-phosphoglycerol (n-C18:0) + H2O → Glycerophosphoglycerol + H+ + octadecanoate (n-C18:0)  (cytoplasm)
   Genes: K814_RS04285 or K814_RS03780 or K814_RS08090
   MetaNetX MNXR94226

179. Lysophospholipase L2 (2-acylglycerophosphoglycerol, n-C18:1) (LPLIPAL2G181), EC 3.1.1.5
   2-Acyl-sn-glycero-3-phosphoglycerol (n-C18:1) + H2O → Glycerophosphoglycerol + H+ + octadecenoate (n-C18:1)  (cytoplasm)
   Genes: K814_RS08090 or K814_RS03780 or K814_RS04285
   MetaNetX MNXR94227